# Sulfur cycle - Escherichia coli JJ1886
KEGG pathway ecoj01320
Organism: Escherichia coli JJ1886 (Prokaryotes > Bacteria > Enterobacteria > Escherichia)
The steps and any description are KEGG's general ones. This genome's genes are matched to them by orthology.
Class: Pathway map

## Assimilatory sulfate reduction, sulfate => H2S (module M00176, complete in this genome)
1. Sulfate => Adenylyl sulfate. ATP + Sulfate <=> Diphosphate + Adenylyl sulfate (R00529, EC 2.7.7.4). Catalysed by sulfate adenylyltransferase subunit 1: cysN (P423_15080); sulfate adenylyltransferase subunit 2: P423_15085.
2. Adenylyl sulfate => 3'-Phosphoadenylyl sulfate. ATP + Adenylyl sulfate <=> ADP + 3'-Phosphoadenylyl sulfate (R00509, EC 2.7.1.25). Catalysed by adenylylsulfate kinase: P423_15075.
3. 3'-Phosphoadenylyl sulfate => Sulfite. Thioredoxin + 3'-Phosphoadenylyl sulfate <=> Thioredoxin disulfide + Sulfite + Adenosine 3',5'-bisphosphate (R02021, EC 1.8.4.8). Catalysed by phosphoadenosine phosphosulfate reductase: P423_15100.
4. Sulfite => Hydrogen sulfide. Hydrogen sulfide + 3 NADP+ + 3 H2O <=> Sulfite + 3 NADPH + 3 H+ (R00858, EC 1.8.1.2). Catalysed by sulfite reductase (NADPH) flavoprotein alpha-component: cysJ (P423_15110); sulfite reductase (NADPH) hemoprotein beta-component: P423_15105.

## Further reactions
Hydrogen sulfide => L-Cysteine. O-Acetyl-L-serine + Hydrogen sulfide <=> L-Cysteine + Acetate (R00897, EC 2.5.1.47). Catalysed by cysteine synthase: P423_13395.

## Modules complete in this genome
Cysteine biosynthesis, serine => cysteine (M00021)
Assimilatory sulfate reduction, sulfate => H2S (M00176)
